Pathway: Bacterial secretion system - Chryseobacterium sp. Y16C
KEGG pathway chrt03070
Organism: Chryseobacterium sp. Y16C (Prokaryotes > Bacteria > Bacteroidota > Chryseobacterium)
Genes are placed on KEGG's reference pathway by orthology. The organism may not use every step.
Only part of this genome's gene assignments is listed here.
Class: Environmental Information Processing > Membrane transport

[Genes]
  secA (MKS83_15255): preprotein translocase subunit SecA [K03070; EC 7.4.2.8]
  secE (MKS83_10445): preprotein translocase subunit SecE [K03073]
  secG (MKS83_18360): preprotein translocase subunit SecG [K03075]
  secY (MKS83_12260): preprotein translocase subunit SecY [K03076]
  ffh (MKS83_02030): signal recognition particle subunit SRP54 [K03106; EC 3.6.5.4]
  ftsY (MKS83_09570): fused signal recognition particle receptor [K03110]
  tatC (MKS83_03780): sec-independent protein translocase protein TatC [K03118]
  yajC (MKS83_10865): preprotein translocase subunit YajC [K03210]
  yidC (MKS83_10100): YidC/Oxa1 family membrane protein insertase [K03217]
  secD (MKS83_00290): SecD/SecF fusion protein [K12257]
  MKS83_00040: TolC family protein [K12340]
  MKS83_01280: TolC family protein [K12340]
  MKS83_01950: TolC family protein [K12340]
  MKS83_03720: TolC family protein [K12340]
  MKS83_04755: TolC family protein [K12340]
  MKS83_07500: TolC family protein [K12340]
  MKS83_13355: TolC family protein [K12340]
  MKS83_14005: TolC family protein [K12340]
  MKS83_15745: TolC family protein [K12340]
  MKS83_20230: TolC family protein [K12340]
